Vitamin B6 metabolism in Lacticaseibacillus rhamnosus
Subsystem of Lactobacillus rhamnosus strain 313 (Tjmoutinho/Lactobacillus), a genome-scale metabolic model of Lacticaseibacillus rhamnosus. It holds 6 reactions and 4 genes.
The model file names no subsystems; reactions are grouped by the subsystem or pathway that their identifiers have in BiGG, VMH, KEGG or MetaCyc, so a group may be only a fragment of its pathway.

1. D-erythrose 4-phosphate:NAD+ oxidoreductase (rxn01331_c), EC 1.2.1.72
   H2O + NAD + D-Erythrose4-phosphate -> NADH + 2 H+ + 4-Phosphoerythronate  (cytosol)
   Genes: 47715__SBML_DOTdSBML_DOT__peg_._1397

2. ATP:pyridoxal 5'-phosphotransferase (rxn00124_c), EC 2.7.1.35
   ATP + Pyridoxal <-> ADP + Pyridoxal phosphate + H+  (cytosol)
   Genes: 47715__SBML_DOTdSBML_DOT__peg_._538 or 47715__SBML_DOTdSBML_DOT__peg_._1248

3. O-Phospho-4-hydroxy-L-threonine phospho-lyase (adding water) (rxn03446_c), EC 4.2.3.1
   H2O + 4-(Phosphonooxy)-threonine -> Phosphate + 4-Hydroxy-L-threonine  (cytosol)
   Genes: 47715__SBML_DOTdSBML_DOT__peg_._1249

4. ATP:pyridoxine 5'-phosphotransferase (rxn01396_c), EC 2.7.1.-, 2.7.1.35
   ATP + Pyridoxol <-> ADP + H+ + Pyridoxine phosphate  (cytosol)
   Genes: 47715__SBML_DOTdSBML_DOT__peg_._538 or 47715__SBML_DOTdSBML_DOT__peg_._1248

5. ATP:pyridoxal 5'-phosphotransferase (rxn01807_c), EC 2.7.1.35
   ATP + PM <-> ADP + H+ + Pyridoxamine phosphate  (cytosol)
   Genes: 47715__SBML_DOTdSBML_DOT__peg_._538 or 47715__SBML_DOTdSBML_DOT__peg_._1248

6. Pyridoxal 5-phosphate synthase (rxn05144_c)
   L-Glutamine + Glyceraldehyde3-phosphate + D-Ribulose5-phosphate -> 3 H2O + Phosphate + Pyridoxal phosphate + L-Glutamate + H+  (cytosol)

Genes: 47715__SBML_DOTdSBML_DOT__peg_._1397, 47715__SBML_DOTdSBML_DOT__peg_._538, 47715__SBML_DOTdSBML_DOT__peg_._1248, 47715__SBML_DOTdSBML_DOT__peg_._1249